One subsystem of LPL_AU3 (Devlin-Moyer/macaw), a genome-scale metabolic model of Lactiplantibacillus plantarum WCFS1: 28 reactions and 31 genes.

1. Asparaginyl-tRNA synthetase, EC 6.1.1.22
   TRNA Asn C10H17O10PR2 + L-Asparagine + ATP C10H12N5O13P3 -> L-Asparaginyl-tRNA(Asn) + AMP C10H12N5O7P + Diphosphate  (cytosol)
   Genes: (lp_0956) or (lp_1740)

2. Leucyl-tRNA synthetase, EC 6.1.1.4
   L-Leucine + TRNA(Leu) + ATP C10H12N5O13P3 -> AMP C10H12N5O7P + L-Leucyl-tRNA(Leu) + Diphosphate  (cytosol)
   Genes: lp_1316

3. Asparaginyl tRNA synthetase, EC 6.1.1.22
   TRNA Asn C10H17O10PR2 + L-Asparagine + ATP C10H12N5O13P3 -> Diphosphate + AMP C10H12N5O7P + L-Asparaginyl-tRNA(Asn) + H+  (cytosol)
   Genes: (lp_0956) or (lp_1740)

4. Lysyl-tRNA synthetase, EC 6.1.1.6
   TRNA(Lys) + ATP C10H12N5O13P3 + L-Lysine -> L-Lysine-tRNA (Lys) + Diphosphate + AMP C10H12N5O7P  (cytosol)
   Genes: lp_0550

5. Alanyl-tRNA synthetase, EC 6.1.1.7
   TRNA(Ala) + L-Alanine + ATP C10H12N5O13P3 -> AMP C10H12N5O7P + L-Alanyl-tRNA(Ala) + Diphosphate  (cytosol)
   Genes: (lp_2277) or (lp_0609)

6. Seryl-tRNA synthetase, EC 6.1.1.11
   L-Serine + ATP C10H12N5O13P3 + TRNA(Ser) -> AMP C10H12N5O7P + Diphosphate + L-Seryl-tRNA(Ser)  (cytosol)
   Genes: (lp_0501) or (lp_1012)

7. Glutaminyl-tRNA synthetase, EC 6.1.1.18
   TRNA(Gln) + ATP C10H12N5O13P3 + L-Glutamine -> Diphosphate + L-Glutaminyl-tRNA(Gln) + AMP C10H12N5O7P  (cytosol)
   Genes: lp_1147 and lp_0609 and lp_1148 and lp_1149

8. Histidyl-tRNA synthetase, EC 6.1.1.21
   TRNA(His) + ATP C10H12N5O13P3 + L-Histidine -> Diphosphate + AMP C10H12N5O7P + L-Histidyl-tRNA(His)  (cytosol)
   Genes: (lp_2561) or (lp_1981)

9. Aspartyl-tRNA synthetase (Asn), EC 6.1.1, 6.1.1.12, 6.1.1.23
   TRNA Asn C10H17O10PR2 + L-Aspartate + ATP C10H12N5O13P3 -> AMP C10H12N5O7P + L-Aspartyl-tRNA(Asn) + Diphosphate  (cytosol)
   Genes: lp_1980

10. Aspartyl-tRNA(Asn) amidotransferase, EC 6.3.5.6
   ATP C10H12N5O13P3 + L-Aspartyl-tRNA(Asn) + L-Glutamine + H2O -> ADP C10H12N5O10P2 + L-Asparaginyl-tRNA(Asn) + L-Glutamate + H+ + Phosphate  (cytosol)
   Genes: lp_1148 and lp_1147 and lp_1149

11. Glutamyl-tRNA synthetase (Gln), EC 6.1.1.24
   ATP C10H12N5O13P3 + TRNA(Gln) + L-Glutamate -> AMP C10H12N5O7P + Diphosphate + L-Glutamyl-tRNA(Gln)  (cytosol)
   Genes: lp_0609

12. Glutamyl-tRNA(Gln) amidotransferase, EC 6.3.5.7
   L-Glutamine + H2O + ATP C10H12N5O13P3 + L-Glutamyl-tRNA(Gln) -> L-Glutaminyl-tRNA(Gln) + H+ + ADP C10H12N5O10P2 + Phosphate + L-Glutamate  (cytosol)
   Genes: lp_1148 and lp_1147 and lp_1149

13. Glutamyl-tRNA synthetase, EC 6.1.1, 6.1.1.17, 6.1.1.24
   TRNA (Glu) + ATP C10H12N5O13P3 + L-Glutamate -> L-Glutamyl-tRNA(Glu) + AMP C10H12N5O7P + Diphosphate  (cytosol)
   Genes: lp_0609

14. Tyrosyl-tRNA synthetase, EC 6.1.1.1
   ATP C10H12N5O13P3 + TRNA(Tyr) + L-Tyrosine -> AMP C10H12N5O7P + Diphosphate + L-Tyrosyl-tRNA(Tyr)  (cytosol)
   Genes: lp_2807

15. Seryl-tRNA synthetase (selenocystein), EC 6.1.1.11
   TRNA(SeCys) + ATP C10H12N5O13P3 + L-Serine -> AMP C10H12N5O7P + Diphosphate + L-Seryl-tRNA(Sec)  (cytosol)
   Genes: (lp_0501) or (lp_1012)

16. Selenocysteine synthase, EC 2.9.1.1
   Selenophosphate + L-Seryl-tRNA(Sec) -> L-Selenocysteinyl-tRNA(Sec) + H+ + Phosphate  (cytosol)
   Genes: lp_0251

17. Prolyl-tRNA synthetase, EC 6.1.1.15
   L-Proline + ATP C10H12N5O13P3 + TRNA(Pro) -> AMP C10H12N5O7P + Diphosphate + L-Prolyl-tRNA(Pro)  (cytosol)
   Genes: lp_2048

18. Threonyl-tRNA synthetase, EC 6.1.1.3
   ATP C10H12N5O13P3 + L-Threonine + TRNA(Thr) -> Diphosphate + L-Threonyl-tRNA(Thr) + AMP C10H12N5O7P  (cytosol)
   Genes: lp_1514

19. Cysteinyl-tRNA synthetase, EC 6.1.1.15, 6.1.1.16
   TRNA(Cys) + L-Cysteine + ATP C10H12N5O13P3 -> L-Cysteinyl-tRNA(Cys) + Diphosphate + AMP C10H12N5O7P  (cytosol)
   Genes: lp_0610

20. Glycyl-tRNA synthetase, EC 6.1.1.14
   ATP C10H12N5O13P3 + Glycine + TRNA(Gly) -> AMP C10H12N5O7P + Glycyl-tRNA(Gly) + Diphosphate  (cytosol)
   Genes: lp_1964 and lp_1965

21. Methionyl-tRNA synthetase, EC 6.1.1.10
   ATP C10H12N5O13P3 + TRNA(Met) + L-Methionine -> AMP C10H12N5O7P + L-Methionyl-tRNA (Met) + Diphosphate  (cytosol)
   Genes: (lp_1616) or (lp_0454) or (lp_2385) or (lp_3312)

22. Methionyl-tRNA formyltransferase, EC 2.1.2.9
   10-Formyltetrahydrofolate + L-Methionyl-tRNA (Met) -> H+ + N-Formylmethionyl-tRNA + 5,6,7,8-Tetrahydrofolate  (cytosol)
   Genes: lp_1616

23. Tryptophanyl-tRNA synthetase, EC 6.1.1.2
   ATP C10H12N5O13P3 + TRNA(Trp) + L-Tryptophan -> AMP C10H12N5O7P + Diphosphate + L-Tryptophanyl-tRNA(Trp)  (cytosol)
   Genes: lp_0434

24. Aspartyl-tRNA synthetase, EC 6.1.1.12, 6.1.1.23
   L-Aspartate + ATP C10H12N5O13P3 + TRNA(Asp) -> Diphosphate + L-Aspartyl-tRNA(Asp) + AMP C10H12N5O7P  (cytosol)
   Genes: lp_1980

25. Isoleucyl-tRNA synthetase, EC 6.1.1.5
   L-Isoleucine + TRNA(Ile) + ATP C10H12N5O13P3 -> L-Isoleucyl-tRNA(Ile) + AMP C10H12N5O7P + Diphosphate  (cytosol)
   Genes: lp_2187

26. Valyl-tRNA synthetase, EC 6.1.1.9
   ATP C10H12N5O13P3 + TRNA(Val) + L-Valine -> AMP C10H12N5O7P + Diphosphate + L-Valyl-tRNA(Val)  (cytosol)
   Genes: lp_2322

27. Phenylalanyl-tRNA synthetase, EC 6.1.1.20
   ATP C10H12N5O13P3 + L-Phenylalanine + TRNA(Phe) -> L-Phenylalanyl-tRNA(Phe) + AMP C10H12N5O7P + Diphosphate  (cytosol)
   Genes: lp_1558 and lp_1559

28. Arginyl-tRNA synthetase, EC 6.1.1.19
   ATP C10H12N5O13P3 + L-Arginine + TRNA(Arg) -> AMP C10H12N5O7P + L-Arginyl-tRNA(Arg) + Diphosphate  (cytosol)
   Genes: lp_1391

Subsystem: map00970